One subsystem of 2702.157 (emmamglass/ProbioticsAndWomensHealth), a genome-scale metabolic model of Gardnerella vaginalis: 13 reactions and 17 genes.
The model file names no subsystems; reactions are grouped by the subsystem or pathway that their identifiers have in BiGG, VMH, KEGG or MetaCyc, so a group may be only a fragment of its pathway.
Gene identifiers with a prefix, such as phau:PH4a_17015, appear to be sequence matches in KEGG and can belong to other species.

reaction | equation | compartment | EC | gene rule | PMID
Ribokinase | D-Ribose + ATP <-> ADP + H+ + ribose-5-phosphate | cytosol | 2.7.1.15 | phau:PH4a_17015 or mbj:KQ51_01759 or gva:HMPREF0424_1334 | -
5-phosphoribose pyrophosphorylase | ribose-5-phosphate + ATP <-> AMP + H+ + PRPP | cytosol | 2.7.6.1 | gva:HMPREF0424_1015 or gva:HMPREF0424_1175 | -
5-phosphoribose isomerase | ribose-5-phosphate <-> D-Ribulose5-phosphate | cytosol | 5.3.1.6 | gva:HMPREF0424_0296 | -
Phosphogluconate Dehydrogenase (Decarboxylating) | 6-Phospho-D-gluconate + NADP <-> D-Ribulose5-phosphate + NADPH + CO2 | cytosol | 1.1.1.351, 1.1.1.44 | gva:HMPREF0424_0180 or snu:SPNA45_01674 | -
Erythrose-4-Phosphate Epimerase | D-Ribulose5-phosphate <-> D-Xylulose5-phosphate | cytosol | 5.1.3.1 | gva:HMPREF0424_0803 | -
D-Xylulose 5-Phosphate D-Glyceraldehyde-3-Phosphate-Lyase (Adding Phosphate; Acetyl-Phosphate-Forming) | D-Xylulose5-phosphate + Phosphate -> H2O + Glyceraldehyde3-phosphate + Acetylphosphate | cytosol | 4.1.2.22, 4.1.2.9 | gvg:HMPREF0421_20576 | -
Transaldolase | Sedoheptulose7-phosphate + Glyceraldehyde3-phosphate <-> D-fructose-6-phosphate + D-Erythrose4-phosphate | cytosol | 2.2.1.2 | gvg:HMPREF0421_20790 | -
D-Fructose 6-phosphate:D-glyceraldehyde-3-phosphate glycolaldehyde transferase | D-Xylulose5-phosphate + D-Erythrose4-phosphate <-> Glyceraldehyde3-phosphate + 6-O-phosphonato-beta-D-fructofuranose | cytosol | 2.2.1.1 | gva:HMPREF0424_0902 or apv:Apar_0129 | -
Transketolase | D-Xylulose5-phosphate + alpha-D-Ribose 5-phosphate <-> Glyceraldehyde3-phosphate + Sedoheptulose7-phosphate | cytosol | 2.2.1.1 | gva:HMPREF0424_0902 or apv:Apar_0129 | -
Deoxyribokinase | deoxyribose-5-phosphate + ADP + H+ <-> Thyminose + ATP | cytosol | 2.7.1.15 | phau:PH4a_17015 or mbj:KQ51_01759 or gva:HMPREF0424_1334 | -
Phosphoglucomutase | Ribose 1-phosphate <-> alpha-D-Ribose 5-phosphate | cytosol | 5.4.2.2, 5.4.2.7 | stur:STURON_00823 or gvh:HMPREF9231_1168 | -
6-phosphoglucose dehydrogenase | NADP + beta-D-Glucose 6-phosphate <-> 6-phospho-D-glucono-1-5-lactone + NADPH + H+ | cytosol | 1.1.1.49 | gva:HMPREF0424_0185 | -
6-Phosphogluconolactonase | H2O + 6-phospho-D-glucono-1-5-lactone <-> H+ + 6-Phospho-D-gluconate | cytosol | 3.1.1.31 | gva:HMPREF0424_0183 | -

Subsystem: Pentose phosphate pathway